# mRNA surveillance pathway - Halorubrum sp. 2020YC2
KEGG pathway hazz03015
Organism: Halorubrum sp. 2020YC2 (Prokaryotes > Archaea > Methanobacteriota > Halorubrum)
Genes are placed on KEGG's reference pathway by orthology. The organism may not use every step.
Class: Genetic Information Processing > Translation

## Genes
* prf1 (KI388_14560): peptide chain release factor aRF-1 [K03265]
* KI388_09445: mRNA surveillance protein pelota [K06965]
